Glycerophospholipid metabolism in Vibrio mimicus MB451
Subsystem of 675806.3 (emmamglass/ProbioticsAndWomensHealth), a genome-scale metabolic model of Vibrio mimicus MB451. It holds 14 reactions and 24 genes.
The model file names no subsystems; reactions are grouped by the subsystem or pathway that their identifiers have in BiGG, VMH, KEGG or MetaCyc, so a group may be only a fragment of its pathway.
Gene identifiers with a prefix, such as vmi:AL543_06115, appear to be sequence matches in KEGG and can belong to other species.

- 1,2-diacyl-sn-glycerol 3-phosphate + CTP ⇌ CDP-diacylglycerol + PPi in the cytosol. CTP:phosphatidate cytidyltransferase (EC 2.7.7.41), encoded by vmi:AL543_06115 or vmi:AL543_18955.
- Glycerol-3-phosphate + CDP-diacylglycerol ⇌ Phosphatidylglycerophosphate + CMP + H+ in the cytosol. CDPdiacylglycerol:sn-glycerol-3-phosphate 3-phosphatidyltransferase (EC 2.7.8.5), encoded by vfi:VF_A0094 or vmi:AL543_15380 or ret:RHE_PB00101.
- H2O + Phosphatidylglycerophosphate ⇌ Phosphate + Phosphatidylglycerol in the cytosol. Phosphatidylglycerophosphate phosphohydrolase (EC 3.1.3.27), encoded by vmi:AL543_06160 or vmi:AL543_01455.
- 2 Phosphatidylglycerol ⇌ Glycerol + Cardiolipin in the cytosol. cardiolipin synthase (EC 2.7.8.-), encoded by xph:XppCFBP6546_13635 or vmi:AL543_17650 or mnv:MNVI_01390.
- ps_BS + H+ ⇌ Phosphatidylethanolamine + CO2 in the cytosol. Phsophatidyl-L-serine carboxy-lyase (EC 4.1.1.65), encoded by lst:LSS_02669 or vmi:AL543_10760 or tpar:AV541_04870 or lbl:LBL_1850.
- L-1-Lysophosphatidylethanolamine + H2O ⇌ Glycerophosphoethanolamine + Carboxylic acid + H+ in the cytosol. L-2-Lysophosphatidylethanolamine aldehydohydrolase (EC 3.1.1.5), encoded by dal:Dalk_2094.
- L-2-Lysophosphatidylethanolamine + H2O ⇌ Carboxylic acid + H+ + Glycerophosphoethanolamine in the cytosol. 1-Acyl-sn-glycero-3-phosphoethanolamine aldehydohydrolase (EC 3.1.1.5), encoded by dal:Dalk_2094.
- 2-Lysolecithin + H2O ⇌ Carboxylic acid + H+ + Glycerophosphocholine in the cytosol. 2-Lysophosphatidylcholine Acylhydrolase (EC 3.1.1.5), encoded by dal:Dalk_2094.
- 3-Lysolecithin + H2O ⇌ Glycerophosphocholine + H+ + Fatty acid in the cytosol. 2-Acyl-sn-glycero-3-phosphocholine acylhydrolase (EC 3.1.1.5), encoded by dal:Dalk_2094.
- H2O + Glycerophosphocholine → Choline + H+ + Glycerol-3-phosphate in the cytosol. Sn-Glycero-3-Phosphocholine Glycerophosphohydrolase (EC 3.1.4.2, 3.1.4.46), encoded by vmi:AL543_02225 or vmi:AL543_17045.
- FAD + Glycerol-3-phosphate ⇌ FADH2 + Glycerone-phosphate in the cytosol. RXN-6841 (EC 1.1.5.3, 1.1.99.5), encoded by vmi:AL543_03330 or drm:Dred_2843 or vmi:AL543_03335 or vmi:AL543_03830 or vmi:AL543_03340 or crs:FQB35_11585.
- NAD + Glycerol-3-phosphate ⇌ NADH + H+ + Glycerone-phosphate in the cytosol. 1.1.1.8-RXN (EC 1.1.1.94), encoded by vmi:AL543_08100.
- NADP + Glycerol-3-phosphate ⇌ NADPH + H+ + Glycerone-phosphate in the cytosol. Glycerol-3-Phosphate Dehydrogenase (Nad(P)+)-(Nadp) (EC 1.1.1.94), encoded by vmi:AL543_08100.
- H2O + Glycerophosphoethanolamine → Aminoethanol + H+ + Glycerol-3-phosphate in the cytosol. Glycerophosphodiester phosphodiesterase (Glycerophosphoethanolamine) (EC 3.1.4.2, 3.1.4.46), encoded by vmi:AL543_02225 or vmi:AL543_17045.